One subsystem of Path2Models BMID000000142050, a genome-scale metabolic model of Corynebacterium diphtheriae (strain 241): 2 reactions and 1 gene.
The model assigns no subsystems; reactions are grouped by the KEGG pathway of their KEGG reaction, so a group may be only a fragment of its pathway. Arrows are two-way because the pipeline did not curate directions.

1. trans-3-Chloro-2-propene-1-ol:NAD+ oxidoreductase, EC 1.1.1.1
   H(+) + NADH(2-) + trans-3-Chloroallyl aldehyde ⇌ 3-chloroprop-2-en-1-ol + NAD(+)  (intracellular)
   Genes: CD241_2007

2. cis-3-chloro-2-propene-1-ol:NAD+ oxidoreductase, EC 1.1.1.1
   H(+) + NADH(2-) + cis-3-Chloroallyl aldehyde ⇌ cis-3-chloroprop-2-en-1-ol + NAD(+)  (intracellular)
   Genes: CD241_2007

Subsystem: Chloroalkane and chloroalkene degradation